Lipopolysaccharide biosynthesis in an organism or community that the file does not name
Subsystem of bin26.mdl (vicru93/Community-scale-metabolic-modelling-in-AD), a genome-scale metabolic model of an organism or community that the file does not name. It holds 12 reactions and 4 genes.
The model file names no subsystems; reactions are grouped by the subsystem or pathway that their identifiers have in BiGG, VMH, KEGG or MetaCyc, so a group may be only a fragment of its pathway.

1. (R)-3-Hydroxytetradecanoly-[acyl-carrier-protein]:UDP-N-acetyl-glucosamine 3-O-(3-hydroxytetradecanoyl)transferase, EC 2.3.1.129
   UDP-N-acetylglucosamine + H+ + HMA → UDP-3-O-(beta-hydroxymyristoyl)-N-acetylglucosamine + ACP  (cytosol)
   Genes: bin26.fa_assembly.RAST.CDS.222_mRNA and bin26.fa_assembly.RAST.CDS.704 and bin26.fa_assembly.RAST.CDS.222 and bin26.fa_assembly.RAST.CDS.704_mRNA

2. UDP-3-O-[(3R)-3-hydroxymyristoyl]-N-acetylglucosamine amidohydrolase, EC 3.5.1.108
   H2O + UDP-3-O-(beta-hydroxymyristoyl)-N-acetylglucosamine → Acetate + UDP-3-O-(beta-hydroxymyristoyl)-D-glucosamine  (cytosol)

3. (3R)-3-hydroxymyristoyl-[acyl-carrier protein]:UDP-3-O-[(3R)-3-hydroxymyristoyl]-alpha-D-glucosamine N-acetyltransferase, EC 2.3.1.191
   UDP-3-O-(beta-hydroxymyristoyl)-D-glucosamine + HMA → UDP-2,3-bis(3-hydroxytetradecanoyl)glucosamine + ACP  (cytosol)

4. UDP-2,3-bis(3-hydroxytetradecanoyl)glucosamine:2,3-bis-(3-hydroxytetradecanoyl)-alpha-D-glucosaminyl-1-phosphate 2,3-bis(3-hydroxytetradecanoyl)-glucosaminyltransferase, EC 2.4.1.182
   UDP-2,3-bis(3-hydroxytetradecanoyl)glucosamine + Lipid X → UDP + Lipid A disaccharide  (cytosol)

5. ATP:2,3,2',3'-tetrakis(3-hydroxytetradecanoyl)-D-glucosaminyl-beta-D-1,6-glucosaminyl-alpha-phosphate 4-O'-phosphotransferase, EC 2.7.1.130
   Lipid A disaccharide + ATP → Lipid IV(A) + ADP + H+  (cytosol)

6. CMP-3-deoxy-D-manno-oct-2-ulosonate:lipid IVA 3-deoxy-D-manno-oct-2-ulosonate transferase, EC 2.4.99.12
   CMP-KDO + Lipid IV(A) → CMP + H+ + KDO-lipid IV(A)  (cytosol)

7. CMP-3-deoxy-D-manno-oct-2-ulosonate:(KDO)-lipid IVA 3-deoxy-D-manno-oct-2-ulosonate transferase, EC 2.4.99.13
   KDO-lipid IV(A) + CMP-KDO → CMP + H+ + kdo2-lipid iva  (cytosol)

8. Endotoxin Synthesis (lauroyl transferase), EC 2.3.1.-, 2.3.1.241
   kdo2-lipid iva + Dodecanoyl-ACP → Lauroyl-KDO2-lipid IV(A) + ACP  (cytosol)

9. UDP-2,3-bis[(3R)-3-hydroxymyristoyl]-alpha-D-glucosamine 2,3-bis[(3R)-3-hydroxymyristoyl]-beta-D-glucosaminyl 1-phosphate phosphohydrolase, EC 3.6.1.54
   H2O + UDP-2,3-bis(3-hydroxytetradecanoyl)glucosamine → 2 H+ + UMP + Lipid X  (cytosol)

10. phosphoenolpyruvate:D-arabinose-5-phosphate C-(1-carboxyvinyl)transferase (phosphate-hydrolysing, 2-carboxy-2-oxoethyl-forming), EC 2.5.1.55, 4.1.2.16
   H2O + Phosphoenolpyruvate + D-Arabinose5-phosphate → 3-Deoxy-D-manno-octulosonate8-phosphate + Phosphate  (cytosol)

11. 3-Deoxy-D-manno-octulosonate-8-phosphate 8-phosphohydrolase, EC 3.1.3.45
   H2O + 3-Deoxy-D-manno-octulosonate8-phosphate → KDO + Phosphate  (cytosol)

12. CTP:3-deoxy-D-manno-octulosonate cytidylyltransferase, EC 2.7.7.38
   CTP + KDO → CMP-KDO + PPi + H+  (cytosol)

Genes: bin26.fa_assembly.RAST.CDS.222_mRNA, bin26.fa_assembly.RAST.CDS.704, bin26.fa_assembly.RAST.CDS.222, bin26.fa_assembly.RAST.CDS.704_mRNA